One subsystem of AGORA2 Streptococcus agalactiae FSL S3 023, a genome-scale metabolic model of Streptococcus agalactiae FSL S3 023, version 2.01: 17 reactions and 29 genes.

1. 5-dehydro-D-gluconate reductase, EC 1.1.1.69
   5-Dehydro-D-gluconate + H+ + NADPH ⇌ D-gluconate + NADP+  (cytosol)
   Genes: dhuD [WP_000139173.1]
   MetaNetX MNXR7181

2. Deoxyribokinase, EC 2.7.1.15
   ATP + 2-deoxy-D-ribose → 2-deoxy-D-ribose 5-phosphate(2-) + ADP + H+  (cytosol)
   Genes: WP_000065863.1 or SAG0036_RS110800
   Rhea 30874; KEGG R02750; MetaNetX MNXR97781

3. 2-Deoxy-D-ribose-5-phosphate acetaldehyde-lyase, EC 4.1.2.4
   2-deoxy-D-ribose 5-phosphate(2-) ⇌ Acetaldehyde + Glyceraldehyde 3-phosphate  (cytosol)
   Genes: SAG0036_RS119660
   MetaNetX MNXR50871

4. 2-dehydro-3-deoxy-D-gluconate-6-phosphate, EC 4.1.2.14
   2-Dehydro-3-deoxy-D-gluconate 6-phosphate ⇌ Glyceraldehyde 3-phosphate + Pyruvate  (cytosol)
   Genes: 1154794.3.1582_1.peg or 1154794.3.275_1.peg
   MetaNetX MNXR55318

5. Transaldolase, EC 2.2.1.2
   Glyceraldehyde 3-phosphate + Sedoheptulose 7-phosphate ⇌ D-Erythrose 4-phosphate + D-Fructose 6-phosphate  (cytosol)
   Genes: 1154794.3.1090_41.peg or 1154794.3.1166_41.peg
   KEGG R01827; MetaNetX MNXR104715

6. Sedoheptulose 1,7-bisphosphate D-glyceraldehyde-3-phosphate-lyase, EC 4.1.2.13
   Sedoheptulose 1,7-bisphosphate ⇌ Dihydroxyacetone phosphate + D-Erythrose 4-phosphate  (cytosol)
   Genes: SAG0036_RS110760
   MetaNetX MNXR2186

7. Transketolase, EC 2.2.1.1
   D-Erythrose 4-phosphate + D-xylulose 5-phosphate(2-) ⇌ D-Fructose 6-phosphate + Glyceraldehyde 3-phosphate  (cytosol)
   Genes: 1154794.3.1089_42.peg or 1154794.3.534_44.peg or 1154794.3.535_43.peg or 1154794.3.744_42.peg
   KEGG R01830; MetaNetX MNXR104869

8. Transketolase, EC 2.2.1.1
   alpha-D-Ribose 5-phosphate + D-xylulose 5-phosphate(2-) ⇌ Glyceraldehyde 3-phosphate + Sedoheptulose 7-phosphate  (cytosol)
   Genes: 1154794.3.1089_42.peg or 1154794.3.534_44.peg or 1154794.3.535_43.peg or 1154794.3.744_42.peg
   MetaNetX MNXR104868

9. ATPSedoheptulose 7-phosphate 1-phosphotransferase, EC 2.7.1.11
   ATP + Sedoheptulose 7-phosphate → ADP + H+ + Sedoheptulose 1,7-bisphosphate  (cytosol)
   Genes: SAG0036_RS113875 or SAG0036_RS119270
   MetaNetX MNXR4174

10. ATP:Sedoheptulose 1-Phosphotransferase, EC 2.7.1.3
   Sedoheptulose + ATP ⇌ Sedoheptulose 1-phosphate + ADP + H+  (cytosol)
   Genes: SAG0036_RS113920
   KEGG R03819

11. Ribokinase, EC 2.7.1.15
   ATP + D-ribose → ADP + H+ + alpha-D-Ribose 5-phosphate  (cytosol)
   Genes: WP_000065863.1 or SAG0036_RS110800
   MetaNetX MNXR103431

12. Phosphoribosylpyrophosphate Synthetase, EC 2.7.6.1
   ATP + alpha-D-Ribose 5-phosphate ⇌ AMP + H+ + 5-Phospho-alpha-D-ribose 1-diphosphate  (cytosol)
   Genes: SAG0036_RS111425 or SAG0036_RS120140
   MetaNetX MNXR103215

13. Ribose-5-Phosphate Isomerase, EC 5.3.1.6
   alpha-D-Ribose 5-phosphate ⇌ D-ribulose 5-phosphate(2-)  (cytosol)
   Genes: 1154794.3.1345_39.peg
   MetaNetX MNXR104084

14. Ribulose 5-Phosphate 3-Epimerase, EC 5.1.3.1
   D-ribulose 5-phosphate(2-) ⇌ D-xylulose 5-phosphate(2-)  (cytosol)
   Genes: (SAG0036_RS115010 or WP_000106178.1 or SAG0036_RS115210) or (WP_000139159.1 or SAG0036_RS114065)
   KEGG R01529; MetaNetX MNXR104083

15. D-Xylulose 5-phosphate D-glyceraldehyde-3-phosphate-lyase, EC 4.1.2.22
   phosphate + D-xylulose 5-phosphate(2-) → Acetyl phosphate + Glyceraldehyde 3-phosphate + H2O  (cytosol)
   Genes: SAG0036_RS114900 or WP_001288414.1
   MetaNetX MNXR79509

16. D-Ribulokinase, EC 2.7.1.47
   ATP + D-ribulose → ADP + H+ + D-ribulose 5-phosphate(2-)  (cytosol)
   Genes: WP_000280417.1 or SAG0036_RS113525

17. Xylulokinase, EC 2.7.1.17
   ATP + D-xylulose → ADP + H+ + D-xylulose 5-phosphate(2-)  (cytosol)
   Genes: SAG0036_RS114880
   KEGG R01639; MetaNetX MNXR105255

Subsystem: Pentose phosphate pathway